AGORA2 Staphylococcus aureus M1451: Pentose phosphate pathway
Organism: Staphylococcus aureus M1451
20 reactions and 19 genes.

1. Deoxyribokinase, EC 2.7.1.15
   ATP + 2-deoxy-D-ribose => 2-deoxy-D-ribose 5-phosphate(2-) + ADP + H+  (cytosol)
   Genes: U97_RS05215

2. 2-Deoxy-D-ribose-5-phosphate acetaldehyde-lyase, EC 4.1.2.4
   2-deoxy-D-ribose 5-phosphate(2-) <=> Acetaldehyde + Glyceraldehyde 3-phosphate  (cytosol)
   Genes: U97_RS04585 or U97_RS14555

3. Transaldolase, EC 2.2.1.2
   Glyceraldehyde 3-phosphate + Sedoheptulose 7-phosphate <=> D-Erythrose 4-phosphate + D-Fructose 6-phosphate  (cytosol)
   Genes: 1158494.3.1697_41.peg

4. Sedoheptulose 1,7-bisphosphate D-glyceraldehyde-3-phosphate-lyase, EC 4.1.2.13
   Sedoheptulose 1,7-bisphosphate <=> Dihydroxyacetone phosphate + D-Erythrose 4-phosphate  (cytosol)
   Genes: U97_RS14495 or U97_RS16850

5. Transketolase, EC 2.2.1.1
   D-Erythrose 4-phosphate + D-xylulose 5-phosphate(2-) <=> D-Fructose 6-phosphate + Glyceraldehyde 3-phosphate  (cytosol)
   Genes: 1158494.3.1266_42.peg

6. Transketolase, EC 2.2.1.1
   alpha-D-Ribose 5-phosphate + D-xylulose 5-phosphate(2-) <=> Glyceraldehyde 3-phosphate + Sedoheptulose 7-phosphate  (cytosol)
   Genes: 1158494.3.1266_42.peg

7. ATPSedoheptulose 7-phosphate 1-phosphotransferase, EC 2.7.1.11
   ATP + Sedoheptulose 7-phosphate => ADP + H+ + Sedoheptulose 1,7-bisphosphate  (cytosol)
   Genes: U97_RS12115

8. 2-Deoxy-D-Ribose 1-Phosphate 1, 5-Phosphomutase Ec:5.4.2.7
   2-Deoxy-D-ribose 1-phosphate <=> 2-deoxy-D-ribose 5-phosphate(2-)  (cytosol)
   Genes: U97_RS04590

9. glucose 6-phosphate dehydrogenase
   D-Glucose 6-phosphate + NADP+ => 6-phospho-D-glucono-1,5-lactone + H+ + NADPH  (cytosol)
   Genes: U97_RS11185

10. 6-Phosphogluconolactonase, EC 3.1.1.31
   6-phospho-D-glucono-1,5-lactone + H2O => 6-Phospho-D-gluconate + H+  (cytosol)
   Genes: 1158494.3.1876_32.peg

11. Phosphogluconate Dehydrogenase, EC 1.1.1.351, 1.1.1.44
   6-Phospho-D-gluconate + NADP+ => CO2 + NADPH + D-ribulose 5-phosphate(2-)  (cytosol)
   Genes: 1158494.3.1435_18.peg

12. Ribulose 5-Phosphate 3-Epimerase, EC 5.1.3.1
   D-ribulose 5-phosphate(2-) <=> D-xylulose 5-phosphate(2-)  (cytosol)
   Genes: U97_RS09790

13. Ribose-5-Phosphate Isomerase, EC 5.3.1.6
   alpha-D-Ribose 5-phosphate <=> D-ribulose 5-phosphate(2-)  (cytosol)
   Genes: U97_RS15525

14. gluconokinase, EC 2.7.1.12
   ATP + D-gluconate => 6-Phospho-D-gluconate + ADP + H+  (cytosol)
   Genes: U97_RS16345

15. Phosphopentomutase, EC 5.4.2.-, 5.4.2.2, 5.4.2.7
   alpha-D-Ribose 1-phosphate <=> alpha-D-Ribose 5-phosphate  (cytosol)
   Genes: U97_RS04590

16. Phosphoribosylpyrophosphate Synthetase, EC 2.7.6.1
   ATP + alpha-D-Ribose 5-phosphate <=> AMP + H+ + 5-Phospho-alpha-D-ribose 1-diphosphate  (cytosol)
   Genes: U97_RS06220

17. Ribokinase, EC 2.7.1.15
   ATP + D-ribose => ADP + H+ + alpha-D-Ribose 5-phosphate  (cytosol)
   Genes: U97_RS05215

18. D-Ribulokinase, EC 2.7.1.47
   ATP + D-ribulose => ADP + H+ + D-ribulose 5-phosphate(2-)  (cytosol)
   Genes: U97_RS06560

19. L-ribulokinase (L-ribulose), EC 2.7.1.16
   ATP + L-Ribulose => ADP + H+ + L-Ribulose 5-phosphate  (cytosol)
   Genes: U97_RS06560

20. Xylitol Dehydrogenase (D-Xyulose-Forming), EC 1.1.1.9
   NAD+ + xylitol <=> H+ + NADH + D-xylulose  (cytosol)
   Genes: U97_RS05135 or U97_RS05155

Genes: U97_RS05215, U97_RS04585, U97_RS14555, U97_RS14495, U97_RS16850, U97_RS11185, 1158494.3.1435_18.peg, U97_RS16345, U97_RS12115, 1158494.3.1876_32.peg, U97_RS04590, U97_RS06220, U97_RS06560, U97_RS09790, U97_RS15525, 1158494.3.1697_41.peg, 1158494.3.1266_42.peg, U97_RS05135, U97_RS05155